Glycine, serine and threonine metabolism in an organism or community that the file does not name
Subsystem of acIB-AMD-7 (joshamilton/Hamilton_acI_2017), a genome-scale metabolic model of an organism or community that the file does not name. It holds 13 reactions and 17 genes.
The model file names no subsystems; reactions are grouped by the subsystem or pathway that their identifiers have in BiGG, VMH, KEGG or MetaCyc, so a group may be only a fragment of its pathway.

- L-Homoserine ⇌ L-Aspartate4-semialdehyde in the cytosol. L-Homoserine:NADP+ oxidoreductase (EC 1.1.1.3), encoded by acIB-AMD-7_CDS_1975 or acIB-AMD-7_CDS_1801.
- L-Homoserine ⇌ L-Aspartate4-semialdehyde in the cytosol. L-Homoserine:NAD+ oxidoreductase (EC 1.1.1.3), encoded by acIB-AMD-7_CDS_1975 or acIB-AMD-7_CDS_1801.
- 3-Phosphoglycerate ⇌ 3-Phosphonooxypyruvate in the cytosol. 3-Phospho-D-glycerate:NAD+ 2-oxidoreductase (EC 1.1.1.95), encoded by acIB-AMD-7_CDS_1915 or acIB-AMD-7_CDS_1114.
- phosphoserine ⇌ 3-Phosphonooxypyruvate in the cytosol. 3-Phosphoserine:2-oxoglutarate aminotransferase (EC 2.6.1.52), encoded by acIB-AMD-7_CDS_1603.
- L-Homoserine ⇌ O-Phospho-L-homoserine in the cytosol. ATP:L-homoserine O-phosphotransferase (EC 2.7.1.39), encoded by acIB-AMD-7_CDS_1799 or acIB-AMD-7_CDS_1973.
- O-Phospho-L-homoserine → L-Threonine in the cytosol. O-Phospho-L-homoserine phospho-lyase (adding water) (EC 4.2.3.1, 4.2.99.2), encoded by acIB-AMD-7_CDS_1800 or acIB-AMD-7_CDS_1974.
- L-Threonine ⇌ Glycine + Acetaldehyde in the cytosol. L-Threonine acetaldehyde-lyase (EC 4.1.2.5), encoded by acIB-AMD-7_CDS_1264.
- Glycine + Lipoylprotein → S-Aminomethyldihydrolipoylprotein in the cytosol. glycine:lipoylprotein oxidoreductase (decarboxylating and (EC 1.4.4.2), encoded by acIB-AMD-7_CDS_1744 or acIB-AMD-7_CDS_1816.
- S-Aminomethyldihydrolipoylprotein → Dihydrolipolprotein in the cytosol. S-aminomethyldihydrolipoylprotein:(6S)-tetrahydrofolate (EC 2.1.2.10), encoded by acIB-AMD-7_CDS_1821 and acIB-AMD-7_CDS_1749.
- Dihydrolipolprotein ⇌ Lipoylprotein in the cytosol. dihydrolipoylprotein:NAD+ oxidoreductase (EC 1.8.1.4), encoded by (acIB-AMD-7_CDS_1821 and unknown genes or (acIB-AMD-7_CDS_1821 and (acIB-AMD-7_CDS_1744 or acIB-AMD-7_CDS_1816)).
- Glycine ⇌ L-Serine in the cytosol. 5,10-Methylenetetrahydrofolate:glycine hydroxymethyltransferase (EC 2.1.2.1), encoded by acIB-AMD-7_CDS_1967.
- L-Threonine → 2-Oxobutyrate in the cytosol. L-threonine ammonia-lyase (EC 4.3.1.19), encoded by acIB-AMD-7_CDS_1227.
- phosphoserine → L-Serine in the cytosol. L-O-Phosphoserine phosphohydrolase (EC 3.1.3.3), encoded by acIB-AMD-7_CDS_1248.